blankName (saracardoso/Metabolic_Models): Phosphatidylinositol phosphate metabolism
Organism: Homo sapiens
8 reactions and 9 genes.

1. Phosphatidylinositol-3,4-Bisphosphate 4-Phosphatase, EC 3.1.3.66
   H2O + phosphatidylinositol-4,5-bisphosphate => 1-phosphatidyl-1D-myo-inositol-5-phosphate + Pi  (nucleus)
   Evidence: PMID 11756679, 7556092, 7567999, 9295334, 9356448 Closed in the default model.

2. Phosphatidylinositol-3,4,5-Trisphosphate 3-Phosphatase, EC 3.1.3.67
   1-phosphatidyl-1D-myo-inositol-5-phosphate + H2O => PI pool + Pi  (nucleus)
   Evidence: PMID 7556092, 9367831 Closed in the default model.

3. Phospholipase D, EC 3.1.4.4
   H2O + PI pool => H+ + inositol + phosphatidate-LD-PI pool  (cytosol)
   Genes: PLD2
   Evidence: PMID 3135804 Closed in the default model.

4. Phospholipase D, EC 3.1.4.4
   H2O + PI pool => H+ + inositol + phosphatidate-LD-PI pool  (endoplasmic reticulum)
   Genes: PLD1
   Evidence: PMID 3135804

5. Phosphatidylinositol-3,4-Bisphosphate 4-Phosphatase, EC 3.1.3.66
   H2O + phosphatidylinositol-4,5-bisphosphate <=> Pi + 1-phosphatidyl-1D-myo-inositol-5-phosphate  (mitochondria)
   Genes: OXSM
   Evidence: PMID 11756679, 7556092, 7567999, 9295334, 9356448

6. 1-Phosphatidylinositol 4-Kinase, EC 2.7.1.67
   ATP + 1-phosphatidyl-1D-myo-inositol-5-phosphate => ADP + H+ + phosphatidylinositol-4,5-bisphosphate  (mitochondria)
   Genes: PI4KB or PI4KA
   Evidence: PMID 10358929, 11493657, 7961848, 9211928

7. 1-Phosphatidylinositol-4-Phosphate 5-Kinase, EC 2.7.1.68
   ATP + phosphatidylinositol-3,5-bisphosphate => ADP + H+ + phosphatidylinositol-3,4,5-trisphosphate  (endoplasmic reticulum)
   Genes: PIP4K2A or PIP4K2C or PIP4K2B
   Evidence: PMID 10231032, 10358929, 11493657, 9211928 Closed in the default model.

8. Phosphatidylinositol-3,4,5-Trisphosphate 3-Phosphatase, EC 3.1.3.67
   H2O + phosphatidylinositol-3,4,5-trisphosphate => phosphatidylinositol-3,5-bisphosphate + Pi  (endoplasmic reticulum)
   Genes: TPTE2
   Evidence: PMID 7556092 Closed in the default model.